# Biosynthesis of amino acids - Coxiella burnetii CbuG_Q212
KEGG pathway cbg01230
Organism: Coxiella burnetii CbuG_Q212 (Prokaryotes > Bacteria > other Gammaproteobacteria > Coxiella)
Projected from a reference pathway through KEGG orthologs, so not all of it need apply to this organism.
Class: Pathway map

This map presents a modular architecture of the biosynthesis pathways of twenty amino acids, which may be viewed as consisting of the core part and its extensions. The core part is the KEGG module for conversion of three-carbon compounds from glyceraldehyde-3P to pyruvate, together with the pathways around serine and glycine. This KEGG module is the most conserved one in the KEGG MODULE database and is found in almost all the completely sequenced genomes. The extensions are the pathways containing the reaction modules RM001, RM033, RM032, and RM002 for biosynthesis of branched-chain amino acids (left) and basic amino acids (bottom), and the pathways for biosynthesis of histidine and aromatic amino acids (top right). It is interesting to note that the so-called essential amino acids that cannot be synthesized in human and other organisms generally appear in these extensions. Furthermore, the bottom extension of basic amino acids appears to be most divergent containing multiple pathways for lysine biosynthesis and multiple gene sets for arginine biosynthesis.

Shikimate pathway, phosphoenolpyruvate + erythrose-4P => chorismate (module M00022, complete in this genome)
(1) Phosphoenolpyruvate + D-Erythrose 4-phosphate => 2-Dehydro-3-deoxy-D-arabino-heptonate 7-phosphate. Phosphoenolpyruvate + D-Erythrose 4-phosphate + H2O <=> 2-Dehydro-3-deoxy-D-arabino-heptonate 7-phosphate + Orthophosphate (R01826, EC 2.5.1.54). Catalysed by 3-deoxy-7-phosphoheptulonate synthase: CbuG_1023.
(2) 2-Dehydro-3-deoxy-D-arabino-heptonate 7-phosphate => 3-Dehydroquinate. 2-Dehydro-3-deoxy-D-arabino-heptonate 7-phosphate <=> 3-Dehydroquinate + Orthophosphate (R03083, EC 4.2.3.4). Catalysed by 3-dehydroquinate synthase: aroB (CbuG_0267).
(3) 3-Dehydroquinate => 3-Dehydroshikimate. 3-Dehydroquinate <=> 3-Dehydroshikimate + H2O (R03084, EC 4.2.1.10). Catalysed by 3-dehydroquinate dehydratase I: aroD (CbuG_2076).
(4) 3-Dehydroshikimate => Shikimate. Shikimate + NADP+ <=> 3-Dehydroshikimate + NADPH + H+ (R02413, EC 1.1.1.25). Catalysed by shikimate dehydrogenase: aroE (CbuG_0279).
(5) Shikimate => Shikimate 3-phosphate. ATP + Shikimate <=> ADP + Shikimate 3-phosphate (R02412, EC 2.7.1.71). Catalysed by shikimate kinase: aroK (CbuG_0266).
(6) Shikimate 3-phosphate => 5-O-(1-Carboxyvinyl)-3-phosphoshikimate. Phosphoenolpyruvate + Shikimate 3-phosphate <=> Orthophosphate + 5-O-(1-Carboxyvinyl)-3-phosphoshikimate (R03460, EC 2.5.1.19). Catalysed by 3-phosphoshikimate 1-carboxyvinyltransferase: aroA (CbuG_1468).
(7) 5-O-(1-Carboxyvinyl)-3-phosphoshikimate => Chorismate. 5-O-(1-Carboxyvinyl)-3-phosphoshikimate <=> Chorismate + Orthophosphate (R01714, EC 4.2.3.5). Catalysed by chorismate synthase: aroC (CbuG_1128).

Glycolysis, core module involving three-carbon compounds (module M00002, complete in this genome)
(1) Glycerone phosphate <=> D-Glyceraldehyde 3-phosphate. D-Glyceraldehyde 3-phosphate <=> Glycerone phosphate (R01015, EC 5.3.1.1). Catalysed by triosephosphate isomerase (TIM): tpiA (CbuG_0557).
(2) D-Glyceraldehyde 3-phosphate <=> 3-Phospho-D-glyceroyl phosphate. D-Glyceraldehyde 3-phosphate + Orthophosphate + NAD+ <=> 3-Phospho-D-glyceroyl phosphate + NADH + H+ (R01061, EC 1.2.1.12). Catalysed by glyceraldehyde 3-phosphate dehydrogenase (phosphorylating): gap (CbuG_0162).
(3) 3-Phospho-D-glyceroyl phosphate <=> 3-Phospho-D-glycerate. ATP + 3-Phospho-D-glycerate <=> ADP + 3-Phospho-D-glyceroyl phosphate (R01512, EC 2.7.2.3). Catalysed by phosphoglycerate kinase: pgk (CbuG_0161).
(4) 3-Phospho-D-glycerate <=> 2-Phospho-D-glycerate. 2-Phospho-D-glycerate <=> 3-Phospho-D-glycerate (R01518, EC 5.4.2.12). Catalysed by 2,3-bisphosphoglycerate-independent phosphoglycerate mutase: gpmI (CbuG_0475).
(5) 2-Phospho-D-glycerate <=> Phosphoenolpyruvate. 2-Phospho-D-glycerate <=> Phosphoenolpyruvate + H2O (R00658, EC 4.2.1.11). Catalysed by enolase 1/2/3: eno (CbuG_0347).
(6) Phosphoenolpyruvate => Pyruvate. ATP + Pyruvate <=> ADP + Phosphoenolpyruvate (R00200, EC 2.7.1.40). Catalysed by pyruvate kinase: pyk (CbuG_0160).

Pentose phosphate pathway, non-oxidative phase, fructose-6P => ribose-5P (module M00007, complete in this genome)
(1) D-Fructose 6-phosphate + D-Glyceraldehyde 3-phosphate <=> D-Erythrose 4-phosphate + D-Xylulose 5-phosphate (R01067, EC 2.2.1.1). Catalysed by transketolase: tkt (CbuG_0163).
(2) D-Erythrose 4-phosphate + D-Fructose 6-phosphate <=> Sedoheptulose 7-phosphate + D-Glyceraldehyde 3-phosphate. Sedoheptulose 7-phosphate + D-Glyceraldehyde 3-phosphate <=> D-Erythrose 4-phosphate + D-Fructose 6-phosphate (R08575, EC 2.2.1.2). Catalysed by transaldolase: CbuG_1328.
(3) Sedoheptulose 7-phosphate + D-Glyceraldehyde 3-phosphate <=> D-Ribose 5-phosphate + D-Xylulose 5-phosphate (R01641, EC 2.2.1.1). Catalysed by transketolase: tkt.
(4) D-Xylulose 5-phosphate <=> D-Ribulose 5-phosphate. D-Ribulose 5-phosphate <=> D-Xylulose 5-phosphate (R01529, EC 5.1.3.1). Catalysed by ribulose-phosphate 3-epimerase: rpe (CbuG_0247).
(5) D-Ribulose 5-phosphate <=> D-Ribose 5-phosphate. D-Ribose 5-phosphate <=> D-Ribulose 5-phosphate (R01056, EC 5.3.1.6). Catalysed by ribose 5-phosphate isomerase A: rpiA (CbuG_0294).

Serine biosynthesis, glycerate-3P => serine (module M00020, complete in this genome)
(1) 3-Phospho-D-glycerate <=> 3-Phosphonooxypyruvate. 3-Phospho-D-glycerate + NAD+ <=> 3-Phosphonooxypyruvate + NADH + H+ (R01513, EC 1.1.1.95). Catalysed by D-3-phosphoglycerate dehydrogenase / 2-oxoglutarate reductase: CbuG_0113.
(2) 3-Phosphonooxypyruvate <=> O-Phospho-L-serine. O-Phospho-L-serine + 2-Oxoglutarate <=> 3-Phosphonooxypyruvate + L-Glutamate (R04173, EC 2.6.1.52). Catalysed by phosphoserine aminotransferase: serC (CbuG_1469).
(3) O-Phospho-L-serine => L-Serine. O-Phospho-L-serine + H2O <=> L-Serine + Orthophosphate (R00582, EC 3.1.3.3). Catalysed by phosphoserine phosphatase: CbuG_0111.

Citrate cycle, first carbon oxidation, oxaloacetate => 2-oxoglutarate (module M00010, complete in this genome)
(1) Oxaloacetate + Acetyl-CoA => Citrate. Citrate + CoA <=> Acetyl-CoA + H2O + Oxaloacetate (R00351, EC 2.3.3.1, 2.3.3.5). Catalysed by citrate synthase: gltA (CbuG_0605); 2-methylcitrate synthase: prpC (CbuG_1229).
(2) Citrate => Isocitrate. Citrate <=> cis-Aconitate + H2O (R01325, EC 4.2.1.3). Catalysed by aconitate hydratase: acnA (CbuG_0101). Then: Isocitrate <=> cis-Aconitate + H2O (R01900, EC 4.2.1.3). Catalysed by aconitate hydratase: acnA. Alternatively: Citrate <=> Isocitrate (R01324, EC 4.2.1.3). Catalysed by aconitate hydratase: acnA.
(3) Isocitrate => 2-Oxoglutarate. Isocitrate + NADP+ <=> Oxalosuccinate + NADPH + H+ (R01899, EC 1.1.1.42). Catalysed by isocitrate dehydrogenase: icd (CbuG_0809). Then: Oxalosuccinate <=> 2-Oxoglutarate + CO2 (R00268, EC 1.1.1.42). Catalysed by isocitrate dehydrogenase: icd. Alternatively: Isocitrate + NADP+ <=> 2-Oxoglutarate + CO2 + NADPH + H+ (R00267, EC 1.1.1.42). Catalysed by isocitrate dehydrogenase: icd.

Lysine biosynthesis, succinyl-DAP pathway, aspartate => lysine (module M00016, partly present)
(1) L-Aspartate => 4-Phospho-L-aspartate. ATP + L-Aspartate <=> ADP + 4-Phospho-L-aspartate (R00480, EC 2.7.2.4). Catalysed by aspartate kinase: lysC (CbuG_0953).
(2) 4-Phospho-L-aspartate => L-Aspartate 4-semialdehyde. L-Aspartate 4-semialdehyde + Orthophosphate + NADP+ <=> 4-Phospho-L-aspartate + NADPH + H+ (R02291, EC 1.2.1.11). Catalysed by aspartate-semialdehyde dehydrogenase: asd (CbuG_1127).
(3) L-Aspartate 4-semialdehyde => (2S,4S)-4-Hydroxy-2,3,4,5-tetrahydrodipicolinate. L-Aspartate 4-semialdehyde + Pyruvate <=> (2S,4S)-4-Hydroxy-2,3,4,5-tetrahydrodipicolinate + H2O (R10147, EC 4.3.3.7). Catalysed by 4-hydroxy-tetrahydrodipicolinate synthase: dapA (CbuG_0788).
(4) (2S,4S)-4-Hydroxy-2,3,4,5-tetrahydrodipicolinate => 2,3,4,5-Tetrahydrodipicolinate. 2,3,4,5-Tetrahydrodipicolinate + NAD+ + H2O <=> (2S,4S)-4-Hydroxy-2,3,4,5-tetrahydrodipicolinate + NADH + H+ (R04198, EC 1.17.1.8). Catalysed by 4-hydroxy-tetrahydrodipicolinate reductase: dapB (CbuG_0069). Alternatively: 2,3,4,5-Tetrahydrodipicolinate + NADP+ + H2O <=> (2S,4S)-4-Hydroxy-2,3,4,5-tetrahydrodipicolinate + NADPH + H+ (R04199, EC 1.17.1.8). Catalysed by 4-hydroxy-tetrahydrodipicolinate reductase: dapB.
(5) 2,3,4,5-Tetrahydrodipicolinate => N-Succinyl-2-L-amino-6-oxoheptanedioate. Succinyl-CoA + 2,3,4,5-Tetrahydrodipicolinate + H2O <=> CoA + N-Succinyl-2-L-amino-6-oxoheptanedioate (R04365, EC 2.3.1.117). Catalysed by 2,3,4,5-tetrahydropyridine-2,6-dicarboxylate N-succinyltransferase: dapD (CbuG_1339).
(6) N-Succinyl-2-L-amino-6-oxoheptanedioate => N-Succinyl-LL-2,6-diaminoheptanedioate. Reaction R04475. No gene is listed for this step.
(7) N-Succinyl-LL-2,6-diaminoheptanedioate => LL-2,6-Diaminoheptanedioate. N-Succinyl-LL-2,6-diaminoheptanedioate + H2O <=> Succinate + LL-2,6-Diaminoheptanedioate (R02734, EC 3.5.1.18). Catalysed by succinyl-diaminopimelate desuccinylase: dapE (CbuG_1340).
(8) LL-2,6-Diaminoheptanedioate <=> meso-2,6-Diaminoheptanedioate (R02735, EC 5.1.1.7). Catalysed by diaminopimelate epimerase: dapF (CbuG_1978).
(9) meso-2,6-Diaminoheptanedioate => L-Lysine. Reaction R00451. No gene is listed for this step.

Formaldehyde assimilation, ribulose monophosphate pathway (module M00345, partly present)
(1) D-Ribulose 5-phosphate + Formaldehyde <=> D-arabino-Hex-3-ulose 6-phosphate. Reaction R05338. No gene is listed for this step.
(2) D-arabino-Hex-3-ulose 6-phosphate <=> D-Fructose 6-phosphate. Reaction R05339. No gene is listed for this step.
(3) D-Fructose 6-phosphate <=> D-Fructose 1,6-bisphosphate. ATP + D-Fructose 6-phosphate <=> ADP + D-Fructose 1,6-bisphosphate (R00756, EC 2.7.1.11). Catalysed by 6-phosphofructokinase 1: pfkA (CbuG_1664); ATP-dependent phosphofructokinase / diphosphate-dependent phosphofructokinase: CbuG_0736.
(4) D-Fructose 1,6-bisphosphate <=> D-Glyceraldehyde 3-phosphate. D-Fructose 1,6-bisphosphate <=> Glycerone phosphate + D-Glyceraldehyde 3-phosphate (R01068, EC 4.1.2.13). Catalysed by fructose 1,6-bisphosphate aldolase/phosphatase: CbuG_1498; fructose-bisphosphate aldolase, class II: fbaA (CbuG_0156).

Further reactions
3-Methyl-2-oxobutanoic acid <=> L-Valine. L-Valine + 2-Oxoglutarate <=> 3-Methyl-2-oxobutanoic acid + L-Glutamate (R01214, EC 2.6.1.42). Catalysed by branched-chain amino acid aminotransferase: CbuG_1593.
(S)-3-Methyl-2-oxopentanoic acid <=> L-Isoleucine. L-Isoleucine + 2-Oxoglutarate <=> (S)-3-Methyl-2-oxopentanoic acid + L-Glutamate (R02199, EC 2.6.1.42). Catalysed by branched-chain amino acid aminotransferase: CbuG_1593.
L-Cystathionine => L-Homocysteine. L-Cystathionine + H2O <=> L-Homocysteine + Ammonia + Pyruvate (R01286, EC 4.4.1.13). Catalysed by cysteine-S-conjugate beta-lyase: metC (CbuG_2034).
L-Homocysteine => L-Methionine. 5-Methyltetrahydropteroyltri-L-glutamate + L-Homocysteine <=> Tetrahydropteroyltri-L-glutamate + L-Methionine (R04405, EC 2.1.1.14). Catalysed by 5-methyltetrahydropteroyltriglutamate--homocysteine methyltransferase: metE (CbuG_2053).
L-Methionine => S-Adenosyl-L-methionine. Orthophosphate + Diphosphate + S-Adenosyl-L-methionine <=> ATP + L-Methionine + H2O (R00177, EC 2.5.1.6). Catalysed by S-adenosylmethionine synthetase: metK (CbuG_2040).
1-(2-Carboxyphenylamino)-1-deoxy-D-ribulose 5-phosphate => Indoleglycerol phosphate. 1-(2-Carboxyphenylamino)-1-deoxy-D-ribulose 5-phosphate <=> Indoleglycerol phosphate + CO2 + H2O (R03508, EC 4.1.1.48). Catalysed by indole-3-glycerol phosphate synthase: trpC (CbuG_0854).
(S)-1-Pyrroline-5-carboxylate => L-Proline. L-Proline + NADP+ <=> (S)-1-Pyrroline-5-carboxylate + NADPH + H+ (R01251, EC 1.5.1.2). Catalysed by pyrroline-5-carboxylate reductase: proC (CbuG_2092).
Phenylpyruvate => L-Phenylalanine. L-Phenylalanine + 2-Oxoglutarate <=> Phenylpyruvate + L-Glutamate (R00694, EC 2.6.1.1). Catalysed by aspartate aminotransferase: aspC (CbuG_1477).
3-(4-Hydroxyphenyl)pyruvate => L-Tyrosine. L-Tyrosine + 2-Oxoglutarate <=> 3-(4-Hydroxyphenyl)pyruvate + L-Glutamate (R00734, EC 2.6.1.1). Catalysed by aspartate aminotransferase: aspC.
O-Acetyl-L-serine + Hydrogen sulfide => L-Cysteine. O-Acetyl-L-serine + Hydrogen sulfide <=> L-Cysteine + Acetate (R00897, EC 2.5.1.47). Catalysed by cysteine synthase: CbuG_2033.
D-Ribose 5-phosphate => 5-Phospho-alpha-D-ribose 1-diphosphate. ATP + D-Ribose 5-phosphate <=> AMP + 5-Phospho-alpha-D-ribose 1-diphosphate (R01049, EC 2.7.6.1). Catalysed by ribose-phosphate pyrophosphokinase: prs (CbuG_0204).
L-Aspartate <=> Oxaloacetate. L-Aspartate + 2-Oxoglutarate <=> Oxaloacetate + L-Glutamate (R00355, EC 2.6.1.1). Catalysed by aspartate aminotransferase: aspC.
L-Aspartate => L-Asparagine. ATP + L-Aspartate + L-Glutamine + H2O <=> AMP + Diphosphate + L-Asparagine + L-Glutamate (R00578, EC 6.3.5.4). Catalysed by asparagine synthase (glutamine-hydrolysing): asnB1 (CbuG_1161), asnB2 (CbuG_1170).
L-Glutamate => L-Glutamine. ATP + L-Glutamate + Ammonia <=> ADP + Orthophosphate + L-Glutamine (R00253, EC 6.3.1.2). Catalysed by glutamine synthetase: glnA (CbuG_1510).
Glycine <=> L-Serine. 5,10-Methylenetetrahydrofolate + Glycine + H2O <=> Tetrahydrofolate + L-Serine (R00945, EC 2.1.2.1). Catalysed by glycine hydroxymethyltransferase: glyA (CbuG_0597).
L-Serine => Pyruvate. L-Serine <=> Pyruvate + Ammonia (R00220, EC 4.3.1.17). Catalysed by L-serine dehydratase: sdaA (CbuG_1813).
L-Ornithine => L-Proline. L-Ornithine <=> L-Proline + Ammonia (R00671, EC 4.3.1.12). Catalysed by ornithine cyclodeaminase: arcB (CbuG_0108).
(S)-1-Pyrroline-5-carboxylate => L-Proline. L-Proline + NAD+ <=> (S)-1-Pyrroline-5-carboxylate + NADH + H+ (R01248, EC 1.5.1.2). Catalysed by pyrroline-5-carboxylate reductase: proC.
O-Phospho-L-serine => L-Cysteine. O-Phospho-L-serine + Hydrogen sulfide <=> L-Cysteine + Orthophosphate (R07274, EC 2.5.1.47). Catalysed by cysteine synthase: CbuG_2033.
L-Leucine <=> 4-Methyl-2-oxopentanoate. L-Leucine + 2-Oxoglutarate <=> 4-Methyl-2-oxopentanoate + L-Glutamate (R01090, EC 2.6.1.42). Catalysed by branched-chain amino acid aminotransferase: CbuG_1593.

Modules complete in this genome
Serine biosynthesis, glycerate-3P => serine (M00020)
Shikimate pathway, phosphoenolpyruvate + erythrose-4P => chorismate (M00022)
Citrate cycle, first carbon oxidation, oxaloacetate => 2-oxoglutarate (M00010)
Glycolysis, core module involving three-carbon compounds (M00002)
PRPP biosynthesis, ribose-5P => PRPP (M00005)
Pentose phosphate pathway, non-oxidative phase, fructose-6P => ribose-5P (M00007)
